MAGs_co_12129 (ParkinsonLab/ChickenGIT_modeling): bile acids deconjugation
Organism: an organism or community that the file does not name
4 reactions and 1 gene.

1. Glycochenodeoxycholate amidohydrolase, EC 3.5.1.24
   H2O + Glycochenodeoxycholate → Glycine + Chenodiol  (extracellular space)
   Genes: MAGs_co_12129_fna26_15446_16372

2. Glycodeoxycholate amidohydrolase, EC 3.5.1.24
   H2O + Glycodeoxycholate ⇌ Glycine + Deoxycholate  (cytosol)
   Genes: MAGs_co_12129_fna26_15446_16372

3. Taurodeoxycholate amidohydrolase, EC 3.5.1.24
   H2O + Taurodeoxycholate ⇌ Taurine + Deoxycholate  (cytosol)

4. Glycocholate amidohydrolase, EC 3.5.1.24
   H2O + Glycocholate → Glycine + Cholate  (extracellular space)
   Genes: MAGs_co_12129_fna26_15446_16372